One subsystem of ecModel_batch (SysBioChalmers/EnzymeConstrained_humanModels), a genome-scale metabolic model of Homo sapiens: 989 reactions and 122 genes (part 5 of 5).

816. (No5)
   0.00023148 prot_Q9ULC5 [extracellular] + pmet_HMR_1159 [endoplasmic reticulum] => 6,7-dihydro-5-oxo-LTB4 [endoplasmic reticulum] + ATP [endoplasmic reticulum] + CoA [endoplasmic reticulum]
   Genes: ACSL5

817. (reversible) (No2)
   0.0095785 prot_O95573 [extracellular] + pmet_HMR_1159_REV [endoplasmic reticulum] => 5-oxo-12(R)-hydroxy-eicosa-(8E,10E,14Z)-trienoyl-CoA [endoplasmic reticulum] + AMP [endoplasmic reticulum] + PPi [endoplasmic reticulum]
   Genes: ACSL3

818. (reversible) (No3)
   0.0095785 prot_O14975 [extracellular] + pmet_HMR_1159_REV [endoplasmic reticulum] => 5-oxo-12(R)-hydroxy-eicosa-(8E,10E,14Z)-trienoyl-CoA [endoplasmic reticulum] + AMP [endoplasmic reticulum] + PPi [endoplasmic reticulum]
   Genes: SLC27A2

819. (reversible) (No4)
   0.0095785 prot_P33121 [extracellular] + pmet_HMR_1159_REV [endoplasmic reticulum] => 5-oxo-12(R)-hydroxy-eicosa-(8E,10E,14Z)-trienoyl-CoA [endoplasmic reticulum] + AMP [endoplasmic reticulum] + PPi [endoplasmic reticulum]
   Genes: ACSL1

820. (reversible) (No5)
   0.0095785 prot_Q9ULC5 [extracellular] + pmet_HMR_1159_REV [endoplasmic reticulum] => 5-oxo-12(R)-hydroxy-eicosa-(8E,10E,14Z)-trienoyl-CoA [endoplasmic reticulum] + AMP [endoplasmic reticulum] + PPi [endoplasmic reticulum]
   Genes: ACSL5

821. (reversible) (No2)
   2.2694e-06 prot_P20815 [extracellular] + pmet_HMR_1155_REV [endoplasmic reticulum] => 6,7-dihydro-5-oxo-LTB4 [endoplasmic reticulum] + H+ [endoplasmic reticulum] + NADPH [endoplasmic reticulum]
   Genes: CYP3A5

822. (reversible) (No3)
   2.2694e-06 prot_Q16678 [extracellular] + pmet_HMR_1155_REV [endoplasmic reticulum] => 6,7-dihydro-5-oxo-LTB4 [endoplasmic reticulum] + H+ [endoplasmic reticulum] + NADPH [endoplasmic reticulum]
   Genes: CYP1B1

823. (reversible) (No4)
   2.2694e-06 prot_Q96SQ9 [extracellular] + pmet_HMR_1155_REV [endoplasmic reticulum] => 6,7-dihydro-5-oxo-LTB4 [endoplasmic reticulum] + H+ [endoplasmic reticulum] + NADPH [endoplasmic reticulum]
   Genes: CYP2S1

824. (reversible) (No5)
   2.2694e-06 prot_Q9HCS2 [extracellular] + pmet_HMR_1155_REV [endoplasmic reticulum] => 6,7-dihydro-5-oxo-LTB4 [endoplasmic reticulum] + H+ [endoplasmic reticulum] + NADPH [endoplasmic reticulum]
   Genes: CYP4F12

825. (reversible) (No6)
   6.5669e-06 prot_P20813 [extracellular] + pmet_HMR_1155_REV [endoplasmic reticulum] => 6,7-dihydro-5-oxo-LTB4 [endoplasmic reticulum] + H+ [endoplasmic reticulum] + NADPH [endoplasmic reticulum]
   Genes: CYP2B6

826. (No2)
   2.1786e-05 prot_P20815 [extracellular] + pmet_HMR_1155 [endoplasmic reticulum] => 6,7-dihydro-LTB4 [endoplasmic reticulum] + NADP+ [endoplasmic reticulum]
   Genes: CYP3A5

827. (No3)
   2.1786e-05 prot_Q16678 [extracellular] + pmet_HMR_1155 [endoplasmic reticulum] => 6,7-dihydro-LTB4 [endoplasmic reticulum] + NADP+ [endoplasmic reticulum]
   Genes: CYP1B1

828. (No4)
   2.1786e-05 prot_Q96SQ9 [extracellular] + pmet_HMR_1155 [endoplasmic reticulum] => 6,7-dihydro-LTB4 [endoplasmic reticulum] + NADP+ [endoplasmic reticulum]
   Genes: CYP2S1

829. (No5)
   2.1786e-05 prot_Q9HCS2 [extracellular] + pmet_HMR_1155 [endoplasmic reticulum] => 6,7-dihydro-LTB4 [endoplasmic reticulum] + NADP+ [endoplasmic reticulum]
   Genes: CYP4F12

830. (No6)
   1.177e-05 prot_P20813 [extracellular] + pmet_HMR_1155 [endoplasmic reticulum] => 6,7-dihydro-LTB4 [endoplasmic reticulum] + NADP+ [endoplasmic reticulum]
   Genes: CYP2B6

831. (No2)
   2.1786e-05 prot_P20815 [extracellular] + pmet_HMR_1151 [endoplasmic reticulum] => 6,7-dihydro-5-oxo-LTB4 [endoplasmic reticulum] + NADP+ [endoplasmic reticulum]
   Genes: CYP3A5

832. (No3)
   2.1786e-05 prot_Q16678 [extracellular] + pmet_HMR_1151 [endoplasmic reticulum] => 6,7-dihydro-5-oxo-LTB4 [endoplasmic reticulum] + NADP+ [endoplasmic reticulum]
   Genes: CYP1B1

833. (No4)
   2.1786e-05 prot_Q96SQ9 [extracellular] + pmet_HMR_1151 [endoplasmic reticulum] => 6,7-dihydro-5-oxo-LTB4 [endoplasmic reticulum] + NADP+ [endoplasmic reticulum]
   Genes: CYP2S1

834. (No5)
   2.1786e-05 prot_Q9HCS2 [extracellular] + pmet_HMR_1151 [endoplasmic reticulum] => 6,7-dihydro-5-oxo-LTB4 [endoplasmic reticulum] + NADP+ [endoplasmic reticulum]
   Genes: CYP4F12

835. (No6)
   1.177e-05 prot_P20813 [extracellular] + pmet_HMR_1151 [endoplasmic reticulum] => 6,7-dihydro-5-oxo-LTB4 [endoplasmic reticulum] + NADP+ [endoplasmic reticulum]
   Genes: CYP2B6

836. (arm)
   5-oxo-(6E)-12-epi-LTB4 + H+ + NADPH => pmet_HMR_1190  (cytosol)
   Genes: DHRS4 or CBR1

837. (No1)
   1.5518e-06 prot_Q9BTZ2 [extracellular] + pmet_HMR_1190 [cytosol] => 6-trans-12-epi-LTB4 [cytosol] + NADP+ [cytosol]
   Genes: DHRS4

838. (reversible) (arm)
   6-trans-12-epi-LTB4 + NADP+ => pmet_HMR_1190_REV  (cytosol)
   Genes: DHRS4 or CBR1

839. (reversible) (No1)
   1.1431e-06 prot_Q9BTZ2 [extracellular] + pmet_HMR_1190_REV [cytosol] => 5-oxo-(6E)-12-epi-LTB4 [cytosol] + H+ [cytosol] + NADPH [cytosol]
   Genes: DHRS4

840. (arm)
   5-oxo-(6E)-12-epi-LTB4 + H+ + NADPH => pmet_HMR_1193  (cytosol)
   Genes: CYP2D6 or CYP3A5 or CYP1B1 or CYP2S1 or CYP4F12 or CYP2B6 or CYP3A7-CYP3A51P

841. (No1)
   2.1786e-05 prot_P10635 [extracellular] + pmet_HMR_1193 [cytosol] => 6,7-dihydro-5-oxo-12-epi-LTB4 [cytosol] + NADP+ [cytosol]
   Genes: CYP2D6

842. (reversible) (arm)
   6,7-dihydro-5-oxo-12-epi-LTB4 + NADP+ => pmet_HMR_1193_REV  (cytosol)
   Genes: CYP2D6 or CYP3A5 or CYP1B1 or CYP2S1 or CYP4F12 or CYP2B6 or CYP3A7-CYP3A51P

843. (reversible) (No1)
   2.2694e-06 prot_P10635 [extracellular] + pmet_HMR_1193_REV [cytosol] => 5-oxo-(6E)-12-epi-LTB4 [cytosol] + H+ [cytosol] + NADPH [cytosol]
   Genes: CYP2D6

844. (reversible) (No2)
   2.2694e-06 prot_P20815 [extracellular] + pmet_HMR_1193_REV [cytosol] => 5-oxo-(6E)-12-epi-LTB4 [cytosol] + H+ [cytosol] + NADPH [cytosol]
   Genes: CYP3A5

845. (reversible) (No3)
   2.2694e-06 prot_Q16678 [extracellular] + pmet_HMR_1193_REV [cytosol] => 5-oxo-(6E)-12-epi-LTB4 [cytosol] + H+ [cytosol] + NADPH [cytosol]
   Genes: CYP1B1

846. (reversible) (No4)
   2.2694e-06 prot_Q96SQ9 [extracellular] + pmet_HMR_1193_REV [cytosol] => 5-oxo-(6E)-12-epi-LTB4 [cytosol] + H+ [cytosol] + NADPH [cytosol]
   Genes: CYP2S1

847. (reversible) (No5)
   2.2694e-06 prot_Q9HCS2 [extracellular] + pmet_HMR_1193_REV [cytosol] => 5-oxo-(6E)-12-epi-LTB4 [cytosol] + H+ [cytosol] + NADPH [cytosol]
   Genes: CYP4F12

848. (reversible) (No6)
   6.5669e-06 prot_P20813 [extracellular] + pmet_HMR_1193_REV [cytosol] => 5-oxo-(6E)-12-epi-LTB4 [cytosol] + H+ [cytosol] + NADPH [cytosol]
   Genes: CYP2B6

849. (reversible) (arm)
   6,7-dihydro-5-oxo-12-epi-LTB4 + ATP + CoA => pmet_HMR_1200_REV  (cytosol)
   Genes: ACSL4 or ACSL3 or SLC27A2 or ACSL1 or ACSL5

850. (reversible) (No1)
   0.0095785 prot_O60488 [extracellular] + pmet_HMR_1200_REV [cytosol] => 5-oxo-12(S)-hydroxy-eicosa-(8E,10E,14Z)-trienoyl-CoA [cytosol] + AMP [cytosol] + PPi [cytosol]
   Genes: ACSL4

851. (arm)
   5-oxo-12(S)-hydroxy-eicosa-(8E,10E,14Z)-trienoyl-CoA + AMP + PPi => pmet_HMR_1200  (cytosol)
   Genes: ACSL4 or ACSL3 or SLC27A2 or ACSL1 or ACSL5

852. (No1)
   0.00023148 prot_O60488 [extracellular] + pmet_HMR_1200 [cytosol] => 6,7-dihydro-5-oxo-12-epi-LTB4 [cytosol] + ATP [cytosol] + CoA [cytosol]
   Genes: ACSL4

853. (No2)
   0.00023148 prot_O95573 [extracellular] + pmet_HMR_1200 [cytosol] => 6,7-dihydro-5-oxo-12-epi-LTB4 [cytosol] + ATP [cytosol] + CoA [cytosol]
   Genes: ACSL3

854. (No3)
   0.00023148 prot_O14975 [extracellular] + pmet_HMR_1200 [cytosol] => 6,7-dihydro-5-oxo-12-epi-LTB4 [cytosol] + ATP [cytosol] + CoA [cytosol]
   Genes: SLC27A2

855. (No4)
   0.00023148 prot_P33121 [extracellular] + pmet_HMR_1200 [cytosol] => 6,7-dihydro-5-oxo-12-epi-LTB4 [cytosol] + ATP [cytosol] + CoA [cytosol]
   Genes: ACSL1

856. (No5)
   0.00023148 prot_Q9ULC5 [extracellular] + pmet_HMR_1200 [cytosol] => 6,7-dihydro-5-oxo-12-epi-LTB4 [cytosol] + ATP [cytosol] + CoA [cytosol]
   Genes: ACSL5

857. (reversible) (No2)
   0.0095785 prot_O95573 [extracellular] + pmet_HMR_1200_REV [cytosol] => 5-oxo-12(S)-hydroxy-eicosa-(8E,10E,14Z)-trienoyl-CoA [cytosol] + AMP [cytosol] + PPi [cytosol]
   Genes: ACSL3

858. (reversible) (No3)
   0.0095785 prot_O14975 [extracellular] + pmet_HMR_1200_REV [cytosol] => 5-oxo-12(S)-hydroxy-eicosa-(8E,10E,14Z)-trienoyl-CoA [cytosol] + AMP [cytosol] + PPi [cytosol]
   Genes: SLC27A2

859. (reversible) (No4)
   0.0095785 prot_P33121 [extracellular] + pmet_HMR_1200_REV [cytosol] => 5-oxo-12(S)-hydroxy-eicosa-(8E,10E,14Z)-trienoyl-CoA [cytosol] + AMP [cytosol] + PPi [cytosol]
   Genes: ACSL1

860. (reversible) (No5)
   0.0095785 prot_Q9ULC5 [extracellular] + pmet_HMR_1200_REV [cytosol] => 5-oxo-12(S)-hydroxy-eicosa-(8E,10E,14Z)-trienoyl-CoA [cytosol] + AMP [cytosol] + PPi [cytosol]
   Genes: ACSL5

861. (No2)
   2.1786e-05 prot_P20815 [extracellular] + pmet_HMR_1193 [cytosol] => 6,7-dihydro-5-oxo-12-epi-LTB4 [cytosol] + NADP+ [cytosol]
   Genes: CYP3A5

862. (No3)
   2.1786e-05 prot_Q16678 [extracellular] + pmet_HMR_1193 [cytosol] => 6,7-dihydro-5-oxo-12-epi-LTB4 [cytosol] + NADP+ [cytosol]
   Genes: CYP1B1

863. (No4)
   2.1786e-05 prot_Q96SQ9 [extracellular] + pmet_HMR_1193 [cytosol] => 6,7-dihydro-5-oxo-12-epi-LTB4 [cytosol] + NADP+ [cytosol]
   Genes: CYP2S1

864. (No5)
   2.1786e-05 prot_Q9HCS2 [extracellular] + pmet_HMR_1193 [cytosol] => 6,7-dihydro-5-oxo-12-epi-LTB4 [cytosol] + NADP+ [cytosol]
   Genes: CYP4F12

865. (No6)
   1.177e-05 prot_P20813 [extracellular] + pmet_HMR_1193 [cytosol] => 6,7-dihydro-5-oxo-12-epi-LTB4 [cytosol] + NADP+ [cytosol]
   Genes: CYP2B6

866. (reversible) (No2)
   1.1431e-06 prot_P16152 [extracellular] + pmet_HMR_1190_REV [cytosol] => 5-oxo-(6E)-12-epi-LTB4 [cytosol] + H+ [cytosol] + NADPH [cytosol]
   Genes: CBR1

867. (No2)
   1.5518e-06 prot_P16152 [extracellular] + pmet_HMR_1190 [cytosol] => 6-trans-12-epi-LTB4 [cytosol] + NADP+ [cytosol]
   Genes: CBR1

868. (arm)
   5-oxo-(6E)-12-epi-LTB4 + H+ + NADPH => pmet_HMR_1191  (mitochondria)
   Genes: DHRS4 or CBR1

869. (No1)
   1.5518e-06 prot_Q9BTZ2 [extracellular] + pmet_HMR_1191 [mitochondria] => 6-trans-12-epi-LTB4 [mitochondria] + NADP+ [mitochondria]
   Genes: DHRS4

870. (reversible) (arm)
   6-trans-12-epi-LTB4 + NADP+ => pmet_HMR_1191_REV  (mitochondria)
   Genes: DHRS4 or CBR1

871. (reversible) (No1)
   1.1431e-06 prot_Q9BTZ2 [extracellular] + pmet_HMR_1191_REV [mitochondria] => 5-oxo-(6E)-12-epi-LTB4 [mitochondria] + H+ [mitochondria] + NADPH [mitochondria]
   Genes: DHRS4

872. (arm)
   5-oxo-(6E)-12-epi-LTB4 + H+ + NADPH => pmet_HMR_1194  (mitochondria)
   Genes: CYP2D6 or CYP3A5 or CYP1B1 or CYP2S1 or CYP4F12 or CYP2B6 or CYP3A7-CYP3A51P

873. (No1)
   2.1786e-05 prot_P10635 [extracellular] + pmet_HMR_1194 [mitochondria] => 6,7-dihydro-5-oxo-12-epi-LTB4 [mitochondria] + NADP+ [mitochondria]
   Genes: CYP2D6

874. (reversible) (arm)
   6,7-dihydro-5-oxo-12-epi-LTB4 + NADP+ => pmet_HMR_1194_REV  (mitochondria)
   Genes: CYP2D6 or CYP3A5 or CYP1B1 or CYP2S1 or CYP4F12 or CYP2B6 or CYP3A7-CYP3A51P

875. (reversible) (No1)
   2.2694e-06 prot_P10635 [extracellular] + pmet_HMR_1194_REV [mitochondria] => 5-oxo-(6E)-12-epi-LTB4 [mitochondria] + H+ [mitochondria] + NADPH [mitochondria]
   Genes: CYP2D6

876. (reversible) (No2)
   2.2694e-06 prot_P20815 [extracellular] + pmet_HMR_1194_REV [mitochondria] => 5-oxo-(6E)-12-epi-LTB4 [mitochondria] + H+ [mitochondria] + NADPH [mitochondria]
   Genes: CYP3A5

877. (reversible) (No3)
   2.2694e-06 prot_Q16678 [extracellular] + pmet_HMR_1194_REV [mitochondria] => 5-oxo-(6E)-12-epi-LTB4 [mitochondria] + H+ [mitochondria] + NADPH [mitochondria]
   Genes: CYP1B1

878. (reversible) (No4)
   2.2694e-06 prot_Q96SQ9 [extracellular] + pmet_HMR_1194_REV [mitochondria] => 5-oxo-(6E)-12-epi-LTB4 [mitochondria] + H+ [mitochondria] + NADPH [mitochondria]
   Genes: CYP2S1

879. (reversible) (No5)
   2.2694e-06 prot_Q9HCS2 [extracellular] + pmet_HMR_1194_REV [mitochondria] => 5-oxo-(6E)-12-epi-LTB4 [mitochondria] + H+ [mitochondria] + NADPH [mitochondria]
   Genes: CYP4F12

880. (reversible) (No6)
   6.5669e-06 prot_P20813 [extracellular] + pmet_HMR_1194_REV [mitochondria] => 5-oxo-(6E)-12-epi-LTB4 [mitochondria] + H+ [mitochondria] + NADPH [mitochondria]
   Genes: CYP2B6

881. (reversible) (arm)
   6,7-dihydro-5-oxo-12-epi-LTB4 + ATP + CoA => pmet_HMR_1201_REV  (mitochondria)
   Genes: ACSL4 or ACSL3 or SLC27A2 or ACSL1 or ACSL5

882. (reversible) (No1)
   0.0095785 prot_O60488 [extracellular] + pmet_HMR_1201_REV [mitochondria] => 5-oxo-12(S)-hydroxy-eicosa-(8E,10E,14Z)-trienoyl-CoA [mitochondria] + AMP [mitochondria] + PPi [mitochondria]
   Genes: ACSL4

883. (arm)
   5-oxo-12(S)-hydroxy-eicosa-(8E,10E,14Z)-trienoyl-CoA + AMP + PPi => pmet_HMR_1201  (mitochondria)
   Genes: ACSL4 or ACSL3 or SLC27A2 or ACSL1 or ACSL5

884. (No1)
   0.00023148 prot_O60488 [extracellular] + pmet_HMR_1201 [mitochondria] => 6,7-dihydro-5-oxo-12-epi-LTB4 [mitochondria] + ATP [mitochondria] + CoA [mitochondria]
   Genes: ACSL4

885. (No2)
   0.00023148 prot_O95573 [extracellular] + pmet_HMR_1201 [mitochondria] => 6,7-dihydro-5-oxo-12-epi-LTB4 [mitochondria] + ATP [mitochondria] + CoA [mitochondria]
   Genes: ACSL3

886. (No3)
   0.00023148 prot_O14975 [extracellular] + pmet_HMR_1201 [mitochondria] => 6,7-dihydro-5-oxo-12-epi-LTB4 [mitochondria] + ATP [mitochondria] + CoA [mitochondria]
   Genes: SLC27A2

887. (No4)
   0.00023148 prot_P33121 [extracellular] + pmet_HMR_1201 [mitochondria] => 6,7-dihydro-5-oxo-12-epi-LTB4 [mitochondria] + ATP [mitochondria] + CoA [mitochondria]
   Genes: ACSL1

888. (No5)
   0.00023148 prot_Q9ULC5 [extracellular] + pmet_HMR_1201 [mitochondria] => 6,7-dihydro-5-oxo-12-epi-LTB4 [mitochondria] + ATP [mitochondria] + CoA [mitochondria]
   Genes: ACSL5

889. (arm)
   5-oxo-12(S)-hydroxy-eicosa-(8E,10E,14Z)-trienoyl-CoA + O2 => pmet_HMR_1204  (mitochondria)
   Genes: ACOX3 or ACOX1

890. (No1)
   12.8601 prot_O15254 [extracellular] + pmet_HMR_1204 [mitochondria] => 5-oxo-12(S)-hydroxy-eicosa-(2E,8E,10E,14Z)-tetraenoyl-CoA [mitochondria] + H2O2 [mitochondria]
   Genes: ACOX3

891. (No1)
   5-oxo-12(S)-hydroxy-eicosa-(2E,8E,10E,14Z)-tetraenoyl-CoA [mitochondria] + H2O [mitochondria] + 4.9017e-08 prot_P30084 [extracellular] + 4.9017e-08 prot_P40939 [extracellular] + 4.9017e-08 prot_Q08426 [extracellular] => 3(S),12(S)-dihydroxy-5-oxo-eicosa-(8E,10E,14Z)-trienoyl-CoA [mitochondria]
   Genes: HADHA and EHHADH and ECHS1

892. (No1)
   3(S),12(S)-dihydroxy-5-oxo-eicosa-(8E,10E,14Z)-trienoyl-CoA [mitochondria] + NAD+ [mitochondria] + 1.5288e-07 prot_P40939 [extracellular] + 1.5288e-07 prot_Q16836 [extracellular] + 1.5288e-07 prot_Q99714 [extracellular] => 3,5-dioxo-12(S)-hydroxy-eicosa-(8E,10E,14Z)-trienoyl-CoA [mitochondria] + H+ [mitochondria] + NADH [mitochondria]
   Genes: HSD17B10 and HADHA and HADH

893. (No1)
   3,5-dioxo-12(S)-hydroxy-eicosa-(8E,10E,14Z)-trienoyl-CoA [mitochondria] + CoA [mitochondria] + 1.8769e-05 prot_P40939 [extracellular] + 1.8769e-05 prot_P42765 [extracellular] + 1.8769e-05 prot_P55084 [extracellular] => 3-oxo-10(S)-hydroxy-octadeca-(6E,8E,12Z)-trienoyl-CoA [mitochondria] + acetyl-CoA [mitochondria]
   Genes: HADHA and HADHB and ACAA2

894. (arm)
   3-oxo-10(S)-hydroxy-octadeca-(6E,8E,12Z)-trienoyl-CoA + H2O => pmet_HMR_1212  (mitochondria)
   Genes: ACOT7 or ACOT2 or ACOT1

895. (No1)
   8.4175e-07 prot_O00154 [extracellular] + pmet_HMR_1212 [mitochondria] => 3-oxo-10(S)-hydroxy-octadeca-(6E,8E,12Z)-trienoate [mitochondria] + CoA [mitochondria] + H+ [mitochondria]
   Genes: ACOT7

896. (No2)
   8.4175e-07 prot_P49753 [extracellular] + pmet_HMR_1212 [mitochondria] => 3-oxo-10(S)-hydroxy-octadeca-(6E,8E,12Z)-trienoate [mitochondria] + CoA [mitochondria] + H+ [mitochondria]
   Genes: ACOT2

897. (No3)
   8.4175e-07 prot_Q86TX2 [extracellular] + pmet_HMR_1212 [mitochondria] => 3-oxo-10(S)-hydroxy-octadeca-(6E,8E,12Z)-trienoate [mitochondria] + CoA [mitochondria] + H+ [mitochondria]
   Genes: ACOT1

898. (No2)
   12.8601 prot_Q15067 [extracellular] + pmet_HMR_1204 [mitochondria] => 5-oxo-12(S)-hydroxy-eicosa-(2E,8E,10E,14Z)-tetraenoyl-CoA [mitochondria] + H2O2 [mitochondria]
   Genes: ACOX1

899. (reversible) (No2)
   0.0095785 prot_O95573 [extracellular] + pmet_HMR_1201_REV [mitochondria] => 5-oxo-12(S)-hydroxy-eicosa-(8E,10E,14Z)-trienoyl-CoA [mitochondria] + AMP [mitochondria] + PPi [mitochondria]
   Genes: ACSL3

900. (reversible) (No3)
   0.0095785 prot_O14975 [extracellular] + pmet_HMR_1201_REV [mitochondria] => 5-oxo-12(S)-hydroxy-eicosa-(8E,10E,14Z)-trienoyl-CoA [mitochondria] + AMP [mitochondria] + PPi [mitochondria]
   Genes: SLC27A2

901. (reversible) (No4)
   0.0095785 prot_P33121 [extracellular] + pmet_HMR_1201_REV [mitochondria] => 5-oxo-12(S)-hydroxy-eicosa-(8E,10E,14Z)-trienoyl-CoA [mitochondria] + AMP [mitochondria] + PPi [mitochondria]
   Genes: ACSL1

902. (reversible) (No5)
   0.0095785 prot_Q9ULC5 [extracellular] + pmet_HMR_1201_REV [mitochondria] => 5-oxo-12(S)-hydroxy-eicosa-(8E,10E,14Z)-trienoyl-CoA [mitochondria] + AMP [mitochondria] + PPi [mitochondria]
   Genes: ACSL5

903. (No2)
   2.1786e-05 prot_P20815 [extracellular] + pmet_HMR_1194 [mitochondria] => 6,7-dihydro-5-oxo-12-epi-LTB4 [mitochondria] + NADP+ [mitochondria]
   Genes: CYP3A5

904. (No3)
   2.1786e-05 prot_Q16678 [extracellular] + pmet_HMR_1194 [mitochondria] => 6,7-dihydro-5-oxo-12-epi-LTB4 [mitochondria] + NADP+ [mitochondria]
   Genes: CYP1B1

905. (No4)
   2.1786e-05 prot_Q96SQ9 [extracellular] + pmet_HMR_1194 [mitochondria] => 6,7-dihydro-5-oxo-12-epi-LTB4 [mitochondria] + NADP+ [mitochondria]
   Genes: CYP2S1

906. (No5)
   2.1786e-05 prot_Q9HCS2 [extracellular] + pmet_HMR_1194 [mitochondria] => 6,7-dihydro-5-oxo-12-epi-LTB4 [mitochondria] + NADP+ [mitochondria]
   Genes: CYP4F12

907. (No6)
   1.177e-05 prot_P20813 [extracellular] + pmet_HMR_1194 [mitochondria] => 6,7-dihydro-5-oxo-12-epi-LTB4 [mitochondria] + NADP+ [mitochondria]
   Genes: CYP2B6

908. (reversible) (No2)
   1.1431e-06 prot_P16152 [extracellular] + pmet_HMR_1191_REV [mitochondria] => 5-oxo-(6E)-12-epi-LTB4 [mitochondria] + H+ [mitochondria] + NADPH [mitochondria]
   Genes: CBR1

909. (No2)
   1.5518e-06 prot_P16152 [extracellular] + pmet_HMR_1191 [mitochondria] => 6-trans-12-epi-LTB4 [mitochondria] + NADP+ [mitochondria]
   Genes: CBR1

910. (arm)
   5-oxo-(6E)-12-epi-LTB4 + H+ + NADPH => pmet_HMR_1192  (peroxisome)
   Genes: DHRS4 or CBR1

911. (No1)
   1.5518e-06 prot_Q9BTZ2 [extracellular] + pmet_HMR_1192 [peroxisome] => 6-trans-12-epi-LTB4 [peroxisome] + NADP+ [peroxisome]
   Genes: DHRS4

912. (reversible) (arm)
   6-trans-12-epi-LTB4 + NADP+ => pmet_HMR_1192_REV  (peroxisome)
   Genes: DHRS4 or CBR1

913. (reversible) (No1)
   1.1431e-06 prot_Q9BTZ2 [extracellular] + pmet_HMR_1192_REV [peroxisome] => 5-oxo-(6E)-12-epi-LTB4 [peroxisome] + H+ [peroxisome] + NADPH [peroxisome]
   Genes: DHRS4

914. (arm)
   5-oxo-(6E)-12-epi-LTB4 + H+ + NADPH => pmet_HMR_1196  (peroxisome)
   Genes: CYP2D6 or CYP3A5 or CYP1B1 or CYP2S1 or CYP4F12 or CYP2B6 or CYP3A7-CYP3A51P

915. (No1)
   2.1786e-05 prot_P10635 [extracellular] + pmet_HMR_1196 [peroxisome] => 6,7-dihydro-5-oxo-12-epi-LTB4 [peroxisome] + NADP+ [peroxisome]
   Genes: CYP2D6

916. (reversible) (arm)
   6,7-dihydro-5-oxo-12-epi-LTB4 + NADP+ => pmet_HMR_1196_REV  (peroxisome)
   Genes: CYP2D6 or CYP3A5 or CYP1B1 or CYP2S1 or CYP4F12 or CYP2B6 or CYP3A7-CYP3A51P

917. (reversible) (No1)
   2.2694e-06 prot_P10635 [extracellular] + pmet_HMR_1196_REV [peroxisome] => 5-oxo-(6E)-12-epi-LTB4 [peroxisome] + H+ [peroxisome] + NADPH [peroxisome]
   Genes: CYP2D6

918. (reversible) (No2)
   2.2694e-06 prot_P20815 [extracellular] + pmet_HMR_1196_REV [peroxisome] => 5-oxo-(6E)-12-epi-LTB4 [peroxisome] + H+ [peroxisome] + NADPH [peroxisome]
   Genes: CYP3A5

919. (reversible) (No3)
   2.2694e-06 prot_Q16678 [extracellular] + pmet_HMR_1196_REV [peroxisome] => 5-oxo-(6E)-12-epi-LTB4 [peroxisome] + H+ [peroxisome] + NADPH [peroxisome]
   Genes: CYP1B1

920. (reversible) (No4)
   2.2694e-06 prot_Q96SQ9 [extracellular] + pmet_HMR_1196_REV [peroxisome] => 5-oxo-(6E)-12-epi-LTB4 [peroxisome] + H+ [peroxisome] + NADPH [peroxisome]
   Genes: CYP2S1

921. (reversible) (No5)
   2.2694e-06 prot_Q9HCS2 [extracellular] + pmet_HMR_1196_REV [peroxisome] => 5-oxo-(6E)-12-epi-LTB4 [peroxisome] + H+ [peroxisome] + NADPH [peroxisome]
   Genes: CYP4F12

922. (reversible) (No6)
   6.5669e-06 prot_P20813 [extracellular] + pmet_HMR_1196_REV [peroxisome] => 5-oxo-(6E)-12-epi-LTB4 [peroxisome] + H+ [peroxisome] + NADPH [peroxisome]
   Genes: CYP2B6

923. (reversible) (arm)
   6,7-dihydro-5-oxo-12-epi-LTB4 + ATP + CoA => pmet_HMR_1203_REV  (peroxisome)
   Genes: ACSL4 or ACSL3 or SLC27A2 or ACSL1 or ACSL5

924. (reversible) (No1)
   0.0095785 prot_O60488 [extracellular] + pmet_HMR_1203_REV [peroxisome] => 5-oxo-12(S)-hydroxy-eicosa-(8E,10E,14Z)-trienoyl-CoA [peroxisome] + AMP [peroxisome] + PPi [peroxisome]
   Genes: ACSL4

925. (arm)
   5-oxo-12(S)-hydroxy-eicosa-(8E,10E,14Z)-trienoyl-CoA + AMP + PPi => pmet_HMR_1203  (peroxisome)
   Genes: ACSL4 or ACSL3 or SLC27A2 or ACSL1 or ACSL5

926. (No1)
   0.00023148 prot_O60488 [extracellular] + pmet_HMR_1203 [peroxisome] => 6,7-dihydro-5-oxo-12-epi-LTB4 [peroxisome] + ATP [peroxisome] + CoA [peroxisome]
   Genes: ACSL4

927. (No2)
   0.00023148 prot_O95573 [extracellular] + pmet_HMR_1203 [peroxisome] => 6,7-dihydro-5-oxo-12-epi-LTB4 [peroxisome] + ATP [peroxisome] + CoA [peroxisome]
   Genes: ACSL3

928. (No3)
   0.00023148 prot_O14975 [extracellular] + pmet_HMR_1203 [peroxisome] => 6,7-dihydro-5-oxo-12-epi-LTB4 [peroxisome] + ATP [peroxisome] + CoA [peroxisome]
   Genes: SLC27A2

929. (No4)
   0.00023148 prot_P33121 [extracellular] + pmet_HMR_1203 [peroxisome] => 6,7-dihydro-5-oxo-12-epi-LTB4 [peroxisome] + ATP [peroxisome] + CoA [peroxisome]
   Genes: ACSL1

930. (No5)
   0.00023148 prot_Q9ULC5 [extracellular] + pmet_HMR_1203 [peroxisome] => 6,7-dihydro-5-oxo-12-epi-LTB4 [peroxisome] + ATP [peroxisome] + CoA [peroxisome]
   Genes: ACSL5

931. (arm)
   5-oxo-12(S)-hydroxy-eicosa-(8E,10E,14Z)-trienoyl-CoA + O2 => pmet_HMR_1205  (peroxisome)
   Genes: ACOX3 or ACOX1

932. (No1)
   12.8601 prot_O15254 [extracellular] + pmet_HMR_1205 [peroxisome] => 5-oxo-12(S)-hydroxy-eicosa-(2E,8E,10E,14Z)-tetraenoyl-CoA [peroxisome] + H2O2 [peroxisome]
   Genes: ACOX3

933. (No1)
   5-oxo-12(S)-hydroxy-eicosa-(2E,8E,10E,14Z)-tetraenoyl-CoA [peroxisome] + H2O [peroxisome] + 1.5288e-07 prot_P40939 [extracellular] + 1.5288e-07 prot_Q08426 [extracellular] + 1.5288e-07 prot_O75521 [extracellular] + 1.5288e-07 prot_P42126 [extracellular] => 3(S),12(S)-dihydroxy-5-oxo-eicosa-(8E,10E,14Z)-trienoyl-CoA [peroxisome]
   Genes: HADHA and EHHADH and ECI1 and ECI2

934. (No1)
   3(S),12(S)-dihydroxy-5-oxo-eicosa-(8E,10E,14Z)-trienoyl-CoA [peroxisome] + NAD+ [peroxisome] + 1.5288e-07 prot_Q08426 [extracellular] + 1.5288e-07 prot_P09110 [extracellular] + 1.5288e-07 prot_P51659 [extracellular] => 3,5-dioxo-12(S)-hydroxy-eicosa-(8E,10E,14Z)-trienoyl-CoA [peroxisome] + H+ [peroxisome] + NADH [peroxisome]
   Genes: ACAA1 and EHHADH and HSD17B4

935. (No1)
   3,5-dioxo-12(S)-hydroxy-eicosa-(8E,10E,14Z)-trienoyl-CoA [peroxisome] + CoA [peroxisome] + 1.8769e-05 prot_P09110 [extracellular] + 1.8769e-05 prot_Q9ULV0 [extracellular] => 3-oxo-10(S)-hydroxy-octadeca-(6E,8E,12Z)-trienoyl-CoA [peroxisome] + acetyl-CoA [peroxisome]
   Genes: ACAA1 and MYO5B

936. (arm)
   3-oxo-10(S)-hydroxy-octadeca-(6E,8E,12Z)-trienoyl-CoA + H2O => pmet_HMR_1213  (peroxisome)
   Genes: ACOT7 or ACOT2 or ACOT1

937. (No1)
   8.4175e-07 prot_O00154 [extracellular] + pmet_HMR_1213 [peroxisome] => 3-oxo-10(S)-hydroxy-octadeca-(6E,8E,12Z)-trienoate [peroxisome] + CoA [peroxisome] + H+ [peroxisome]
   Genes: ACOT7

938. (No2)
   8.4175e-07 prot_P49753 [extracellular] + pmet_HMR_1213 [peroxisome] => 3-oxo-10(S)-hydroxy-octadeca-(6E,8E,12Z)-trienoate [peroxisome] + CoA [peroxisome] + H+ [peroxisome]
   Genes: ACOT2

939. (No3)
   8.4175e-07 prot_Q86TX2 [extracellular] + pmet_HMR_1213 [peroxisome] => 3-oxo-10(S)-hydroxy-octadeca-(6E,8E,12Z)-trienoate [peroxisome] + CoA [peroxisome] + H+ [peroxisome]
   Genes: ACOT1

940. (No2)
   12.8601 prot_Q15067 [extracellular] + pmet_HMR_1205 [peroxisome] => 5-oxo-12(S)-hydroxy-eicosa-(2E,8E,10E,14Z)-tetraenoyl-CoA [peroxisome] + H2O2 [peroxisome]
   Genes: ACOX1

941. (reversible) (No2)
   0.0095785 prot_O95573 [extracellular] + pmet_HMR_1203_REV [peroxisome] => 5-oxo-12(S)-hydroxy-eicosa-(8E,10E,14Z)-trienoyl-CoA [peroxisome] + AMP [peroxisome] + PPi [peroxisome]
   Genes: ACSL3

942. (reversible) (No3)
   0.0095785 prot_O14975 [extracellular] + pmet_HMR_1203_REV [peroxisome] => 5-oxo-12(S)-hydroxy-eicosa-(8E,10E,14Z)-trienoyl-CoA [peroxisome] + AMP [peroxisome] + PPi [peroxisome]
   Genes: SLC27A2

943. (reversible) (No4)
   0.0095785 prot_P33121 [extracellular] + pmet_HMR_1203_REV [peroxisome] => 5-oxo-12(S)-hydroxy-eicosa-(8E,10E,14Z)-trienoyl-CoA [peroxisome] + AMP [peroxisome] + PPi [peroxisome]
   Genes: ACSL1

944. (reversible) (No5)
   0.0095785 prot_Q9ULC5 [extracellular] + pmet_HMR_1203_REV [peroxisome] => 5-oxo-12(S)-hydroxy-eicosa-(8E,10E,14Z)-trienoyl-CoA [peroxisome] + AMP [peroxisome] + PPi [peroxisome]
   Genes: ACSL5

945. (No2)
   2.1786e-05 prot_P20815 [extracellular] + pmet_HMR_1196 [peroxisome] => 6,7-dihydro-5-oxo-12-epi-LTB4 [peroxisome] + NADP+ [peroxisome]
   Genes: CYP3A5

946. (No3)
   2.1786e-05 prot_Q16678 [extracellular] + pmet_HMR_1196 [peroxisome] => 6,7-dihydro-5-oxo-12-epi-LTB4 [peroxisome] + NADP+ [peroxisome]
   Genes: CYP1B1

947. (No4)
   2.1786e-05 prot_Q96SQ9 [extracellular] + pmet_HMR_1196 [peroxisome] => 6,7-dihydro-5-oxo-12-epi-LTB4 [peroxisome] + NADP+ [peroxisome]
   Genes: CYP2S1

948. (No5)
   2.1786e-05 prot_Q9HCS2 [extracellular] + pmet_HMR_1196 [peroxisome] => 6,7-dihydro-5-oxo-12-epi-LTB4 [peroxisome] + NADP+ [peroxisome]
   Genes: CYP4F12

949. (No6)
   1.177e-05 prot_P20813 [extracellular] + pmet_HMR_1196 [peroxisome] => 6,7-dihydro-5-oxo-12-epi-LTB4 [peroxisome] + NADP+ [peroxisome]
   Genes: CYP2B6

950. (reversible) (No2)
   1.1431e-06 prot_P16152 [extracellular] + pmet_HMR_1192_REV [peroxisome] => 5-oxo-(6E)-12-epi-LTB4 [peroxisome] + H+ [peroxisome] + NADPH [peroxisome]
   Genes: CBR1

951. (No2)
   1.5518e-06 prot_P16152 [extracellular] + pmet_HMR_1192 [peroxisome] => 6-trans-12-epi-LTB4 [peroxisome] + NADP+ [peroxisome]
   Genes: CBR1

952. (arm)
   5-oxo-(6E)-12-epi-LTB4 + H+ + NADPH => pmet_HMR_1195  (endoplasmic reticulum)
   Genes: CYP2D6 or CYP3A5 or CYP1B1 or CYP2S1 or CYP4F12 or CYP2B6 or CYP3A7-CYP3A51P

953. (No1)
   2.1786e-05 prot_P10635 [extracellular] + pmet_HMR_1195 [endoplasmic reticulum] => 6,7-dihydro-5-oxo-12-epi-LTB4 [endoplasmic reticulum] + NADP+ [endoplasmic reticulum]
   Genes: CYP2D6

954. (reversible) (arm)
   6,7-dihydro-5-oxo-12-epi-LTB4 + NADP+ => pmet_HMR_1195_REV  (endoplasmic reticulum)
   Genes: CYP2D6 or CYP3A5 or CYP1B1 or CYP2S1 or CYP4F12 or CYP2B6 or CYP3A7-CYP3A51P

955. (reversible) (No1)
   2.2694e-06 prot_P10635 [extracellular] + pmet_HMR_1195_REV [endoplasmic reticulum] => 5-oxo-(6E)-12-epi-LTB4 [endoplasmic reticulum] + H+ [endoplasmic reticulum] + NADPH [endoplasmic reticulum]
   Genes: CYP2D6

956. (reversible) (No2)
   2.2694e-06 prot_P20815 [extracellular] + pmet_HMR_1195_REV [endoplasmic reticulum] => 5-oxo-(6E)-12-epi-LTB4 [endoplasmic reticulum] + H+ [endoplasmic reticulum] + NADPH [endoplasmic reticulum]
   Genes: CYP3A5

957. (reversible) (No3)
   2.2694e-06 prot_Q16678 [extracellular] + pmet_HMR_1195_REV [endoplasmic reticulum] => 5-oxo-(6E)-12-epi-LTB4 [endoplasmic reticulum] + H+ [endoplasmic reticulum] + NADPH [endoplasmic reticulum]
   Genes: CYP1B1

958. (reversible) (No4)
   2.2694e-06 prot_Q96SQ9 [extracellular] + pmet_HMR_1195_REV [endoplasmic reticulum] => 5-oxo-(6E)-12-epi-LTB4 [endoplasmic reticulum] + H+ [endoplasmic reticulum] + NADPH [endoplasmic reticulum]
   Genes: CYP2S1

959. (reversible) (No5)
   2.2694e-06 prot_Q9HCS2 [extracellular] + pmet_HMR_1195_REV [endoplasmic reticulum] => 5-oxo-(6E)-12-epi-LTB4 [endoplasmic reticulum] + H+ [endoplasmic reticulum] + NADPH [endoplasmic reticulum]
   Genes: CYP4F12

960. (reversible) (No6)
   6.5669e-06 prot_P20813 [extracellular] + pmet_HMR_1195_REV [endoplasmic reticulum] => 5-oxo-(6E)-12-epi-LTB4 [endoplasmic reticulum] + H+ [endoplasmic reticulum] + NADPH [endoplasmic reticulum]
   Genes: CYP2B6

961. (reversible) (arm)
   6,7-dihydro-5-oxo-12-epi-LTB4 + ATP + CoA => pmet_HMR_1202_REV  (endoplasmic reticulum)
   Genes: ACSL4 or ACSL3 or SLC27A2 or ACSL1 or ACSL5

962. (reversible) (No1)
   0.0095785 prot_O60488 [extracellular] + pmet_HMR_1202_REV [endoplasmic reticulum] => 5-oxo-12(S)-hydroxy-eicosa-(8E,10E,14Z)-trienoyl-CoA [endoplasmic reticulum] + AMP [endoplasmic reticulum] + PPi [endoplasmic reticulum]
   Genes: ACSL4

963. (arm)
   5-oxo-12(S)-hydroxy-eicosa-(8E,10E,14Z)-trienoyl-CoA + AMP + PPi => pmet_HMR_1202  (endoplasmic reticulum)
   Genes: ACSL4 or ACSL3 or SLC27A2 or ACSL1 or ACSL5

964. (No1)
   0.00023148 prot_O60488 [extracellular] + pmet_HMR_1202 [endoplasmic reticulum] => 6,7-dihydro-5-oxo-12-epi-LTB4 [endoplasmic reticulum] + ATP [endoplasmic reticulum] + CoA [endoplasmic reticulum]
   Genes: ACSL4

965. (No2)
   0.00023148 prot_O95573 [extracellular] + pmet_HMR_1202 [endoplasmic reticulum] => 6,7-dihydro-5-oxo-12-epi-LTB4 [endoplasmic reticulum] + ATP [endoplasmic reticulum] + CoA [endoplasmic reticulum]
   Genes: ACSL3

966. (No3)
   0.00023148 prot_O14975 [extracellular] + pmet_HMR_1202 [endoplasmic reticulum] => 6,7-dihydro-5-oxo-12-epi-LTB4 [endoplasmic reticulum] + ATP [endoplasmic reticulum] + CoA [endoplasmic reticulum]
   Genes: SLC27A2

967. (No4)
   0.00023148 prot_P33121 [extracellular] + pmet_HMR_1202 [endoplasmic reticulum] => 6,7-dihydro-5-oxo-12-epi-LTB4 [endoplasmic reticulum] + ATP [endoplasmic reticulum] + CoA [endoplasmic reticulum]
   Genes: ACSL1

968. (No5)
   0.00023148 prot_Q9ULC5 [extracellular] + pmet_HMR_1202 [endoplasmic reticulum] => 6,7-dihydro-5-oxo-12-epi-LTB4 [endoplasmic reticulum] + ATP [endoplasmic reticulum] + CoA [endoplasmic reticulum]
   Genes: ACSL5

969. (reversible) (No2)
   0.0095785 prot_O95573 [extracellular] + pmet_HMR_1202_REV [endoplasmic reticulum] => 5-oxo-12(S)-hydroxy-eicosa-(8E,10E,14Z)-trienoyl-CoA [endoplasmic reticulum] + AMP [endoplasmic reticulum] + PPi [endoplasmic reticulum]
   Genes: ACSL3

970. (reversible) (No3)
   0.0095785 prot_O14975 [extracellular] + pmet_HMR_1202_REV [endoplasmic reticulum] => 5-oxo-12(S)-hydroxy-eicosa-(8E,10E,14Z)-trienoyl-CoA [endoplasmic reticulum] + AMP [endoplasmic reticulum] + PPi [endoplasmic reticulum]
   Genes: SLC27A2

971. (reversible) (No4)
   0.0095785 prot_P33121 [extracellular] + pmet_HMR_1202_REV [endoplasmic reticulum] => 5-oxo-12(S)-hydroxy-eicosa-(8E,10E,14Z)-trienoyl-CoA [endoplasmic reticulum] + AMP [endoplasmic reticulum] + PPi [endoplasmic reticulum]
   Genes: ACSL1

972. (reversible) (No5)
   0.0095785 prot_Q9ULC5 [extracellular] + pmet_HMR_1202_REV [endoplasmic reticulum] => 5-oxo-12(S)-hydroxy-eicosa-(8E,10E,14Z)-trienoyl-CoA [endoplasmic reticulum] + AMP [endoplasmic reticulum] + PPi [endoplasmic reticulum]
   Genes: ACSL5

973. (No2)
   2.1786e-05 prot_P20815 [extracellular] + pmet_HMR_1195 [endoplasmic reticulum] => 6,7-dihydro-5-oxo-12-epi-LTB4 [endoplasmic reticulum] + NADP+ [endoplasmic reticulum]
   Genes: CYP3A5

974. (No3)
   2.1786e-05 prot_Q16678 [extracellular] + pmet_HMR_1195 [endoplasmic reticulum] => 6,7-dihydro-5-oxo-12-epi-LTB4 [endoplasmic reticulum] + NADP+ [endoplasmic reticulum]
   Genes: CYP1B1

975. (No4)
   2.1786e-05 prot_Q96SQ9 [extracellular] + pmet_HMR_1195 [endoplasmic reticulum] => 6,7-dihydro-5-oxo-12-epi-LTB4 [endoplasmic reticulum] + NADP+ [endoplasmic reticulum]
   Genes: CYP2S1

976. (No5)
   2.1786e-05 prot_Q9HCS2 [extracellular] + pmet_HMR_1195 [endoplasmic reticulum] => 6,7-dihydro-5-oxo-12-epi-LTB4 [endoplasmic reticulum] + NADP+ [endoplasmic reticulum]
   Genes: CYP4F12

977. (No6)
   1.177e-05 prot_P20813 [extracellular] + pmet_HMR_1195 [endoplasmic reticulum] => 6,7-dihydro-5-oxo-12-epi-LTB4 [endoplasmic reticulum] + NADP+ [endoplasmic reticulum]
   Genes: CYP2B6

978. (arm)
   10,11-dihydro-LTB4-CoA + AMP + PPi => pmet_HMR_1265  (endoplasmic reticulum)
   Genes: ACSL4 or ACSL3 or SLC27A2 or ACSL1 or ACSL5

979. (No1)
   0.00023148 prot_O60488 [extracellular] + pmet_HMR_1265 [endoplasmic reticulum] => 10,11-dihydro-LTB4 [endoplasmic reticulum] + ATP [endoplasmic reticulum] + CoA [endoplasmic reticulum]
   Genes: ACSL4

980. (reversible) (arm)
   10,11-dihydro-LTB4 + ATP + CoA => pmet_HMR_1265_REV  (endoplasmic reticulum)
   Genes: ACSL4 or ACSL3 or SLC27A2 or ACSL1 or ACSL5

981. (reversible) (No1)
   0.0095785 prot_O60488 [extracellular] + pmet_HMR_1265_REV [endoplasmic reticulum] => 10,11-dihydro-LTB4-CoA [endoplasmic reticulum] + AMP [endoplasmic reticulum] + PPi [endoplasmic reticulum]
   Genes: ACSL4

982. (reversible) (No2)
   0.0095785 prot_O95573 [extracellular] + pmet_HMR_1265_REV [endoplasmic reticulum] => 10,11-dihydro-LTB4-CoA [endoplasmic reticulum] + AMP [endoplasmic reticulum] + PPi [endoplasmic reticulum]
   Genes: ACSL3

983. (reversible) (No3)
   0.0095785 prot_O14975 [extracellular] + pmet_HMR_1265_REV [endoplasmic reticulum] => 10,11-dihydro-LTB4-CoA [endoplasmic reticulum] + AMP [endoplasmic reticulum] + PPi [endoplasmic reticulum]
   Genes: SLC27A2

984. (reversible) (No4)
   0.0095785 prot_P33121 [extracellular] + pmet_HMR_1265_REV [endoplasmic reticulum] => 10,11-dihydro-LTB4-CoA [endoplasmic reticulum] + AMP [endoplasmic reticulum] + PPi [endoplasmic reticulum]
   Genes: ACSL1

985. (reversible) (No5)
   0.0095785 prot_Q9ULC5 [extracellular] + pmet_HMR_1265_REV [endoplasmic reticulum] => 10,11-dihydro-LTB4-CoA [endoplasmic reticulum] + AMP [endoplasmic reticulum] + PPi [endoplasmic reticulum]
   Genes: ACSL5

986. (No2)
   0.00023148 prot_O95573 [extracellular] + pmet_HMR_1265 [endoplasmic reticulum] => 10,11-dihydro-LTB4 [endoplasmic reticulum] + ATP [endoplasmic reticulum] + CoA [endoplasmic reticulum]
   Genes: ACSL3

987. (No3)
   0.00023148 prot_O14975 [extracellular] + pmet_HMR_1265 [endoplasmic reticulum] => 10,11-dihydro-LTB4 [endoplasmic reticulum] + ATP [endoplasmic reticulum] + CoA [endoplasmic reticulum]
   Genes: SLC27A2

988. (No4)
   0.00023148 prot_P33121 [extracellular] + pmet_HMR_1265 [endoplasmic reticulum] => 10,11-dihydro-LTB4 [endoplasmic reticulum] + ATP [endoplasmic reticulum] + CoA [endoplasmic reticulum]
   Genes: ACSL1

989. (No5)
   0.00023148 prot_Q9ULC5 [extracellular] + pmet_HMR_1265 [endoplasmic reticulum] => 10,11-dihydro-LTB4 [endoplasmic reticulum] + ATP [endoplasmic reticulum] + CoA [endoplasmic reticulum]
   Genes: ACSL5

Subsystem: Leukotriene metabolism